One subsystem of EMBL GEMs Ruminococcus flavefaciens FD 1, a genome-scale metabolic model of Ruminococcus flavefaciens FD 1: 13 reactions and 11 genes.
The model file names no subsystems; reactions are grouped by the subsystem or pathway that their identifiers have in BiGG, VMH, KEGG or MetaCyc, so a group may be only a fragment of its pathway.

1. Aspartate kinase, EC 2.7.2.4
   L-Aspartate + ATP ⇌ 4-Phospho-L-aspartate + ADP  (cytosol)
   Genes: WP_009983214.1

2. L-allo-threonine dehydrogenase, EC 1.1.1.381
   L-Allo-threonine + NADP+ ⇌ L-2-Amino-3-oxobutanoate + H+ + NADPH  (cytosol)

3. Homoserine dehydrogenase (NADPH), EC 1.1.1.3
   L-Homoserine + NADP+ ⇌ L-Aspartate 4-semialdehyde + H+ + NADPH  (cytosol)
   Genes: WP_009987151.1

4. Dihydrodipicolinate synthase
   L-Aspartate 4-semialdehyde + Pyruvate → 2,3-Dihydrodipicolinate + H+ + 2 H2O  (cytosol)

5. Dihydrodipicolinate reductase (NADPH), EC 1.3.1.26
   2,3-Dihydrodipicolinate + H+ + NADPH → NADP+ + 2,3,4,5-Tetrahydrodipicolinate  (cytosol)
   Genes: WP_009987635.1

6. Tetrahydrodipicolinate succinylase, EC 2.3.1.117
   H2O + Succinyl-CoA + 2,3,4,5-Tetrahydrodipicolinate → CoA + N-Succinyl-2-L-amino-6-oxoheptanedioate  (cytosol)

7. Succinyldiaminopimelate transaminase, EC 2.6.1.17
   2-Oxoglutarate + N-Succinyl-LL-2,6-diaminoheptanedioate ⇌ L-Glutamate + N-Succinyl-2-L-amino-6-oxoheptanedioate  (cytosol)
   Genes: WP_009982775.1 or WP_009986787.1

8. Homoserine kinase, EC 2.7.1.39
   ATP + L-Homoserine → ADP + H+ + O-Phospho-L-homoserine  (cytosol)

9. Threonine synthase, EC 4.2.3.1
   H2O + O-Phospho-L-homoserine → Phosphate + L-Threonine  (cytosol)
   Genes: WP_009987199.1

10. Succinyl-diaminopimelate desuccinylase, EC 3.5.1.18
   H2O + N-Succinyl-LL-2,6-diaminoheptanedioate → LL-2,6-Diaminoheptanedioate + Succinate  (cytosol)
   Genes: WP_009983525.1

11. Diaminopimelate epimerase, EC 5.1.1.7
   LL-2,6-Diaminoheptanedioate ⇌ Meso-2,6-Diaminoheptanedioate  (cytosol)
   Genes: WP_009982851.1

12. Diaminopimelate decarboxylase, EC 4.1.1.20
   Meso-2,6-Diaminoheptanedioate + H+ → CO2 + L-Lysine  (cytosol)
   Genes: WP_009987190.1

13. Lysine decarboxylase, EC 4.1.1.18
   H+ + L-Lysine → 1,5-Diaminopentane + CO2  (cytosol)
   Genes: WP_009985935.1 or WP_009988181.1

Genes: WP_009983214.1, WP_009987190.1, WP_009982851.1, WP_009987635.1, WP_009987151.1, WP_009985935.1, WP_009988181.1, WP_009983525.1, WP_009982775.1, WP_009986787.1, WP_009987199.1

Subsystem: Threonine and Lysine Metabolism